# Exopolysaccharide biosynthesis - Acinetobacter baumannii AC29
KEGG pathway abw00543
Organism: Acinetobacter baumannii AC29 (Prokaryotes > Bacteria > other Gammaproteobacteria > Acinetobacter)
The steps and any description are KEGG's general ones. This genome's genes are matched to them by orthology.
Class: Metabolism > Glycan biosynthesis and metabolism

Genes:
* BL01_11405: N-glycosyltransferase [K11936; EC 2.4.1.-]
* BL01_17120: N-glycosyltransferase [K11936; EC 2.4.1.-]
* BL01_17125: transporter [K11937]
* BL01_02645: serine acetyltransferase [K00640; EC 2.3.1.30]
* BL01_02375: serine acetyltransferase [K00640; EC 2.3.1.30]
